Path2Models BMID000000140475: Pyrimidine metabolism
Organism: Streptococcus pneumoniae (strain P1031)
64 reactions and 73 genes.
The model assigns no subsystems; reactions are grouped by the KEGG pathway of their KEGG reaction, so a group may be only a fragment of its pathway. Arrows are two-way because the pipeline did not curate directions.

reaction | equation | compartment | EC | gene rule | PMID
MNXR56029_i: ATP:UMP phosphotransferase | UDP + ADP <-> ATP + UMP(2-) | intracellular | 2.7.4.14, 2.7.4.22, 2.7.4.25, 2.7.4.4 | SPP_0951 or SPP_1624 or MetaCyc_GHE7_935_MONOMER or MetaCyc_GHE7_1591_MONOMER | -
MNXR56037_i: UMP:diphosphate phospho-alpha-D-ribosyltransferase | uracil + 5-phosphoribosyl diphosphate <-> diphosphate(3-) + UMP(2-) | intracellular | 2.4.2.9 | SPP_0756 or SPP_1316 or MetaCyc_GHE7_739_MONOMER or MetaCyc_GHE7_1291_MONOMER | -
MNXR55810_i: Orotidine-5'-phosphate:diphosphate phospho-alpha-D-ribosyl-transferase | orotate + 5-phosphoribosyl diphosphate <-> diphosphate(3-) + orotidine 5'-phosphate(3-) | intracellular | 2.4.2.10 | SPP_0711 or MetaCyc_GHE7_697_MONOMER | -
MNXR3967_i: orotidine-5'-phosphate carboxy-lyase (UMP-forming) | H(+) + orotidine 5'-phosphate(3-) <-> CO(2) + UMP(2-) | intracellular | 4.1.1.23 | SPP_0710 or MetaCyc_GHE7_696_MONOMER or MetaCyc_GHE7_2028_MONOMER | -
MNXR5306_i: ATP:uridine 5'-phosphotransferase | H(+) + ADP + UMP(2-) <-> uridine + ATP | intracellular | 2.7.1.48 | SPP_1249 or MetaCyc_GHE7_1226_MONOMER | -
MNXR59210_i: UTP:uridine 5'-phosphotransferase | 2 H(+) + UDP + UMP(2-) <-> UTP (3-) + uridine | intracellular | 2.7.1.48 | SPP_1249 | -
MNXR56043_i: GTP:uridine 5'-phosphotransferase | H(+) + uridine + GTP <-> H(+) + GDP(2-) + UMP(2-) | intracellular | 2.7.1.48 | SPP_1249 or MetaCyc_GHE7_1226_MONOMER | -
MNXR55181_i: GTP:cytidine 5'-phosphotransferase | H(+) + cytidine + GTP <-> H(+) + GDP(2-) + CMP | intracellular | 2.7.1.-, 2.7.1.48 | SPP_1249 | -
MNXR56044_i: ITP:uridine 5'-phosphotransferase | 2 H(+) + UMP(2-) + IDP <-> uridine + ITP(3-) | intracellular | 2.7.1.48 | SPP_1249 | -
MNXR59209_i: ITP:cytidine 5'-phosphotransferase | 2 H(+) + CMP + IDP <-> cytidine + ITP(3-) | intracellular | 2.7.1.48 | SPP_1249 | -
MNXR1376_i: ATP:cytidine 5'-phosphotransferase | H(+) + CMP + ADP <-> ATP + cytidine | intracellular | 2.7.1.-, 2.7.1.48, 2.7.1.76 | SPP_1249 | -
MNXR59163_i: UTP:cytidine 5'-phosphotransferase | 2 H(+) + UDP + CMP <-> UTP (3-) + cytidine | intracellular | 2.7.1.48 | SPP_1249 | -
MNXR59265_i: dATP:cytidine 5'-phosphotransferase | H(+) + CMP + dADP <-> dATP + cytidine | intracellular | 2.7.1.48 | SPP_1249 | -
MNXR59318_i: dGTP:cytidine 5'-phosphotransferase | 2 H(+) + CMP + dGDP <-> cytidine + dGTP(3-) | intracellular | 2.7.1.48 | SPP_1249 | -
MNXR59319_i: dTTP:cytidine 5'-phosphotransferase | 2 H(+) + dTDP + CMP <-> cytidine + dTTP(3-) | intracellular | 2.7.1.48 | SPP_1249 | -
MNXR59359_i: dCTP:cytidine 5'-phosphotransferase | 2 H(+) + CMP + dCDP <-> cytidine + dCTP(3-) | intracellular | 2.7.1.48 | SPP_1249 | -
MNXR59360_i: dUTP:cytidine 5'-phosphotransferase | 2 H(+) + CMP + dUDP <-> cytidine + dUTP(3-) | intracellular | 2.7.1.48 | SPP_1249 | -
MNXR1374_i: Cytidine aminohydrolase | H(+) + H2O + cytidine <-> NH4(+) + uridine | intracellular | 3.5.4.5 | SPP_0850 or SPP_1351 or MetaCyc_GHE7_2080_MONOMER or MetaCyc_GHE7_833_MONOMER or MetaCyc_GHE7_1326_MONOMER | -
MNXR1317_i: UTP:ammonia ligase (ADP-forming) | 2 H(+) + CTP(3-) + ADP + phosphate <-> UTP (3-) + NH4(+) + ATP | intracellular | 6.3.4.2 | SPP_0518 | -
MNXR1461_i: dCMP aminohydrolase | H(+) + H2O + dCMP(2-) <-> NH4(+) + dUMP | intracellular | 3.5.4.12, 3.5.4.14 | SPP_0755 or MetaCyc_GHE7_2080_MONOMER | -
MNXR1816_i: dUTP nucleotidohydrolase | H2O + dUTP(3-) <-> H(+) + diphosphate(3-) + dUMP | intracellular | 3.6.1.19, 3.6.1.23 | SPP_0086 or SPP_1880 or MetaCyc_GHE7_85_MONOMER | -
MNXR56041_i: ATP:dUMP phosphotransferase | dUDP + ADP <-> dUMP + ATP | intracellular | 2.7.4.14, 2.7.4.22, 2.7.4.25, 2.7.4.4, 2.7.4.9, 2.7.4.- | SPP_0941 | -
MNXR1812_i: ATP:deoxyuridine 5'-phosphotransferase | H(+) + dUMP + ADP <-> ATP + 2'-deoxyuridine | intracellular | 2.7.1.21, 2.7.1.76 | SPP_1024 or MetaCyc_GHE7_1006_MONOMER | -
MNXR1478_i: Deoxycytidine aminohydrolase | H(+) + H2O + 2'-deoxycytidine <-> NH4(+) + 2'-deoxyuridine | intracellular | 3.5.4.14, 3.5.4.5 | SPP_0850 or SPP_1351 | -
MNXR1813_i: deoxyuridine:orthophosphate 2-deoxy-D-ribosyltransferase | 2'-deoxyuridine + phosphate <-> uracil + 2-deoxy-alpha-D-ribose 1-phosphate(2-) | intracellular | 2.4.2.1, 2.4.2.2, 2.4.2.23, 2.4.2.4 | SPP_0837 or SPP_0842 or MetaCyc_GHE7_831_MONOMER | -
MNXR5093_i: thymidine:phosphate deoxy-alpha-D-ribosyltransferase | thymidine + phosphate <-> thymine + 2-deoxy-alpha-D-ribose 1-phosphate(2-) | intracellular | 2.4.2.2, 2.4.2.4 | MetaCyc_GHE7_831_MONOMER | -
MNXR1306_i: Cytosine aminohydrolase | H(+) + H2O + cytosine <-> NH4(+) + uracil | intracellular | 3.5.4.1 | - | -
MNXR1475_i: dCTP aminohydrolase | H(+) + H2O + dCTP(3-) <-> NH4(+) + dUTP(3-) | intracellular | 3.5.4.13, 3.5.4.14 | - | -
MNXR59355_i: dUTP:uridine 5'-phosphotransferase | 2 H(+) + dUDP + UMP(2-) <-> uridine + dUTP(3-) | intracellular | 2.7.1.48 | SPP_1249 | -
MNXR4651_i: 2'-Deoxyuridine 5'-triphosphate:oxydized-thioredoxin 2'-oxidoreductase | thioredoxin disulfide + H2O + dUTP(3-) <-> UTP (3-) + thioredoxin | intracellular | 1.17.4.2 | SPP_0254 | -
MNXR55892_i: 2'-Deoxyuridine 5'-diphosphate:oxidized-thioredoxin 2'-oxidoreductase | thioredoxin + UDP <-> thioredoxin disulfide + H2O + dUDP | intracellular | 1.17.4.1 | SPP_1223 or SPP_1224 or MetaCyc_GHE7_1200_MONOMER or MetaCyc_GHE7_1201_MONOMER | -
MNXR55763_i: ATP:dUDP phosphotransferase | H(+) + ATP + dUDP <-> dUTP(3-) + ADP | intracellular | 2.7.4.6 | SPP_1979 or MetaCyc_GHE7_1937_MONOMER | -
MNXR5117_i: NADPH:oxidized-thioredoxin oxidoreductase | H(+) + thioredoxin disulfide + NADPH <-> thioredoxin + NADP(+) | intracellular | 1.6.4.5, 1.8.1.9 | SPP_1478 or SPP_1586 or MetaCyc_GHE7_1553_MONOMER or MetaCyc_GHE7_1446_MONOMER | -
MNXR4649_i: 2'-Deoxyuridine 5'-triphosphate:oxydized-thioredoxin 2'-oxidoreductase | thioredoxin + CTP(3-) <-> thioredoxin disulfide + H2O + dCTP(3-) | intracellular | 1.17.4.2 | SPP_0254 | -
MNXR59354_i: dCTP:uridine 5'-phosphotransferase | 2 H(+) + dCDP + UMP(2-) <-> uridine + dCTP(3-) | intracellular | 2.7.1.48 | SPP_1249 | -
MNXR55764_i: ATP:dCDP phosphotransferase | H(+) + ATP + dCDP <-> dCTP(3-) + ADP | intracellular | 2.7.4.6 | SPP_1979 or MetaCyc_GHE7_1937_MONOMER | -
MNXR14584_i: Deoxycytidine triphosphate:DNA deoxynucleotidyltransferase (DNA-directed) | diphosphate(3-) + DNA <-> dCTP(3-) + DNA | intracellular | 2.7.7.7 | SPP_0002 or SPP_0095 or SPP_0323 or SPP_0774 or SPP_0873 or SPP_0903 or SPP_0942 or SPP_0999 | -
MNXR14585_i: deoxythymidine triphosphate:DNA deoxynucleotidyltransferase (DNA-directed) | diphosphate(3-) + DNA <-> dTTP(3-) + DNA | intracellular | 2.7.7.7 | SPP_0002 or SPP_0095 or SPP_0323 or SPP_0774 or SPP_0873 or SPP_0903 or SPP_0942 or SPP_0999 | -
MNXR59320_i: dTTP:uridine 5'-phosphotransferase | 2 H(+) + dTDP + UMP(2-) <-> uridine + dTTP(3-) | intracellular | 2.7.1.48 | SPP_1249 | -
MNXR55761_i: ATP:dTDP phosphotransferase | H(+) + dTDP + ATP <-> dTTP(3-) + ADP | intracellular | 2.7.4.6 | SPP_1979 or MetaCyc_GHE7_1937_MONOMER | -
MNXR59266_i: dATP:uridine 5'-phosphotransferase | H(+) + dADP + UMP(2-) <-> dATP + uridine | intracellular | 2.7.1.48 | SPP_1249 | -
MNXR59295_i: dGTP:uridine 5'-phosphotransferase | 2 H(+) + dGDP + UMP(2-) <-> uridine + dGTP(3-) | intracellular | 2.7.1.48 | SPP_1249 | -
MNXR4548_i: Uridine:phosphate alpha-D-ribosyltransferase | uridine + phosphate <-> uracil + alpha-D-ribose 1-phosphate(2-) | intracellular | 2.4.2.2, 2.4.2.3 | MetaCyc_GHE7_831_MONOMER | -
MNXR4547_i: Cytidine:orthophosphate alpha-D-ribosyltransferase | cytidine + phosphate <-> alpha-D-ribose 1-phosphate(2-) + cytosine | intracellular | 2.4.2.2 | SPP_0848 | -
MNXR57736_i: Cytidine ribohydrolase | H2O + cytidine <-> beta-D-ribose + cytosine | intracellular | 3.2.2.1, 3.2.2.3, 3.2.2.8 | SPP_0848 | -
MNXR55890_i: 2'-Deoxycytidine diphosphate:oxidized-thioredoxin 2'-oxidoreductase | thioredoxin + CDP <-> thioredoxin disulfide + H2O + dCDP | intracellular | 1.17.4.1 | SPP_1223 or SPP_1224 | -
MNXR55188_i: ATP:dCMP phosphotransferase | dCDP + ADP <-> dCMP(2-) + ATP | intracellular | 2.7.4.14, 2.7.4.25, 2.7.4.- | SPP_1624 or MetaCyc_GHE7_1591_MONOMER | -
MNXR55753_i: dCDP nucleotidohydrolase | H2O + dCDP <-> H(+) + dCMP(2-) + phosphate | intracellular | 3.6.1.12, 3.6.1.15, 3.6.1.19, 3.6.1.6, 3.6.1.9 | SPP_1624 | -
MNXR59158_i: UTP:RNA uridylyltransferase | diphosphate(3-) + A 3'-phosphopolynucleotide <-> UTP (3-) + A 3'-phosphopolynucleotide | intracellular | 2.7.7.48, 2.7.7.52, 2.7.7.6 | SPP_0286 or SPP_0516 or SPP_1755 or SPP_1980 or SPP_1981 | -
MNXR59157_i: CTP:RNA cytidylyltransferase (DNA-directed) | A 3'-phosphopolynucleotide + CTP(3-) <-> diphosphate(3-) + A 3'-phosphopolynucleotide | intracellular | 2.7.7.48, 2.7.7.6 | SPP_0286 or SPP_0516 or SPP_1755 or SPP_1980 or SPP_1981 | -
MNXR3903_i: Uridine triphosphate pyrophosphohydrolase | H(+) + diphosphate(3-) + UMP(2-) <-> UTP (3-) + H2O | intracellular | 3.1.3.31, 3.1.4.1, 3.6.1.19, 3.6.1.23, 3.6.1.8, 3.6.1.9 | SPP_1880 | -
MNXR55759_i: ATP:UDP phosphotransferase | H(+) + UDP + ATP <-> UTP (3-) + ADP | intracellular | 2.7.4.6 | SPP_1979 | -
MNXR32700_i: UTP:L-glutamine amido-ligase (ADP-forming) | 2 H(+) + CTP(3-) + ADP + L-glutamate + phosphate <-> UTP (3-) + H2O + ATP + L-glutamine zwitterion | intracellular | 6.3.4.2 | SPP_0518 or MetaCyc_GHE7_511_MONOMER | -
MNXR33037_i: hydrogen-carbonate:L-glutamine amido-ligase (ADP-forming, carbamate-phosphorylating) | H2O + 2 ATP + L-glutamine zwitterion + bicarbonate <-> 2 H(+) + carbamoyl phosphate(2-) + 2 ADP + L-glutamate + phosphate | intracellular | 6.3.5.5 | SPP_1313 or SPP_1314 or MetaCyc_GHE7_875_MONOMER or MetaCyc_GHE7_1288_MONOMER or MetaCyc_GHE7_1289_MONOMER | -
MNXR856_i: carbamoyl-phosphate:L-aspartate carbamoyltransferase | H(+) + N-carbamoyl-L-aspartate(2-) + phosphate <-> carbamoyl phosphate(2-) + L-aspartate(1-) | intracellular | 2.1.3.2 | SPP_1315 or MetaCyc_GHE7_1290_MONOMER | -
MNXR5095_i: 5,10-Methylenetetrahydrofolate:dUMP C-methyltransferase | (6R)-5,10-methylenetetrahydrofolate + dUMP <-> dTMP + dihydrofolate(2-) | intracellular | 2.1.1.45 | SPP_0690 or MetaCyc_GHE7_676_MONOMER | -
MNXR55303_i: ATP:dTMP phosphotransferase | dTDP + ADP <-> dTMP + ATP | intracellular | 2.7.4.12, 2.7.4.9 | SPP_0941 or MetaCyc_GHE7_925_MONOMER | -
MNXR5091_i: ATP:thymidine 5'-phosphotransferase | H(+) + dTMP + ADP <-> ATP + thymidine | intracellular | 2.7.1.21 | SPP_1024 or MetaCyc_GHE7_1006_MONOMER | -
MNXR9364_i: (S)-dihydroorotate:fumarate oxidoreductase | orotate + succinate(2-) <-> (S)-dihydroorotate + fumarate(2-) | intracellular | 1.3.98.1 | SPP_0773 or SPP_0970 | -
MNXR1576_i: (S)-dihydroorotate amidohydrolase | H2O + (S)-dihydroorotate <-> H(+) + N-carbamoyl-L-aspartate(2-) | intracellular | 3.5.2.3 | SPP_1209 or MetaCyc_GHE7_1187_MONOMER | -
MNXR59294_i: (S)-dihydroorotate:quinone oxidoreductase | orotate + a quinol <-> a quinone + (S)-dihydroorotate | intracellular | 1.3.5.2 | SPP_0773 or SPP_0970 | -
MNXR5700_i: (S)-dihydroorotate:NAD+ oxidoreductase | H(+) + NADH(2-) + orotate <-> (S)-dihydroorotate + NAD(+) | intracellular | 1.3.1.14, 1.3.3.2, 1.3.99.11 | SPP_0773 or SPP_0970 or MetaCyc_GHE7_952_MONOMER or MetaCyc_GHE7_953_MONOMER | -
MNXR55760_i: ATP:CDP phosphotransferase | H(+) + CDP + ATP <-> CTP(3-) + ADP | intracellular | 2.7.4.3, 2.7.4.6 | SPP_1979 or MetaCyc_GHE7_1937_MONOMER | -
MNXR55182_i: ATP:CMP phosphotransferase | CDP + ADP <-> ATP + CMP | intracellular | 2.7.4.14, 2.7.4.25, 2.7.4.3 | SPP_1624 or MetaCyc_GHE7_1591_MONOMER | -

Genes: SPP_1223, SPP_1224, MetaCyc_GHE7_1200_MONOMER, MetaCyc_GHE7_1201_MONOMER, SPP_0951, SPP_1624, MetaCyc_GHE7_935_MONOMER, MetaCyc_GHE7_1591_MONOMER, SPP_1313, SPP_1314, MetaCyc_GHE7_875_MONOMER, MetaCyc_GHE7_1288_MONOMER, MetaCyc_GHE7_1289_MONOMER, SPP_1315, MetaCyc_GHE7_1290_MONOMER, SPP_1209, MetaCyc_GHE7_1187_MONOMER, SPP_0773, SPP_0970, SPP_0711, MetaCyc_GHE7_697_MONOMER, SPP_0286, SPP_0516, SPP_1755, SPP_1980, SPP_1981, SPP_1979, SPP_0518, MetaCyc_GHE7_511_MONOMER, SPP_0756, SPP_1316, MetaCyc_GHE7_739_MONOMER, MetaCyc_GHE7_1291_MONOMER, SPP_1249, MetaCyc_GHE7_1226_MONOMER, MetaCyc_GHE7_1937_MONOMER, SPP_0850, SPP_1351, MetaCyc_GHE7_2080_MONOMER, MetaCyc_GHE7_833_MONOMER, MetaCyc_GHE7_1326_MONOMER, SPP_0848, SPP_1478, SPP_1586, MetaCyc_GHE7_1553_MONOMER, MetaCyc_GHE7_1446_MONOMER, SPP_0254, SPP_0002, SPP_0095, SPP_0323, SPP_0774, SPP_0873, SPP_0903, SPP_0942, SPP_0999, SPP_0755, SPP_0086, SPP_1880, MetaCyc_GHE7_85_MONOMER, SPP_0941, SPP_1024, MetaCyc_GHE7_1006_MONOMER, SPP_0837, SPP_0842, MetaCyc_GHE7_831_MONOMER, SPP_0690, MetaCyc_GHE7_676_MONOMER, MetaCyc_GHE7_925_MONOMER, SPP_0710, MetaCyc_GHE7_696_MONOMER, MetaCyc_GHE7_2028_MONOMER, MetaCyc_GHE7_952_MONOMER, MetaCyc_GHE7_953_MONOMER